A KEGG organism pathway
Organism: Nitrosomonas europaea (Prokaryotes > Bacteria > Betaproteobacteria > Nitrosomonas)
The steps and any description are KEGG's general ones. This genome's genes are matched to them by orthology.

## Reaction sequence 1
1. Pyruvate => (S)-2-Acetolactate. (S)-2-Acetolactate + CO2 <=> 2 Pyruvate (R00226, EC 2.2.1.6). Catalysed by acetolactate synthase I/II/III large subunit: ilvI (NE1325); acetolactate synthase I/III small subunit: ilvH (NE1324).
2. (S)-2-Acetolactate <=> 3-Hydroxy-3-methyl-2-oxobutanoic acid (R05071, EC 1.1.1.86). Catalysed by ketol-acid reductoisomerase: ilvC (NE1323).
3. 3-Hydroxy-3-methyl-2-oxobutanoic acid => (R)-2,3-Dihydroxy-3-methylbutanoate. (R)-2,3-Dihydroxy-3-methylbutanoate + NADP+ <=> 3-Hydroxy-3-methyl-2-oxobutanoic acid + NADPH + H+ (R04440, EC 1.1.1.86). Catalysed by ketol-acid reductoisomerase: ilvC.
* Alternative to steps 2-3: (S)-2-Acetolactate => (R)-2,3-Dihydroxy-3-methylbutanoate. (R)-2,3-Dihydroxy-3-methylbutanoate + NADP+ <=> (S)-2-Acetolactate + NADPH + H+ (R04439, EC 1.1.1.86). Catalysed by ketol-acid reductoisomerase: ilvC.
4. (R)-2,3-Dihydroxy-3-methylbutanoate => 3-Methyl-2-oxobutanoic acid. (R)-2,3-Dihydroxy-3-methylbutanoate <=> 3-Methyl-2-oxobutanoic acid + H2O (R04441, EC 4.2.1.9). Catalysed by dihydroxy-acid dehydratase: NE0104.
5. 3-Methyl-2-oxobutanoic acid <=> L-Valine. L-Valine + 2-Oxoglutarate <=> 3-Methyl-2-oxobutanoic acid + L-Glutamate (R01214, EC 2.6.1.42). Catalysed by branched-chain amino acid aminotransferase: ilvE (NE1893).
6. New starting compound: 2-Oxobutanoate => (S)-2-Aceto-2-hydroxybutanoate. Pyruvate + 2-Oxobutanoate <=> (S)-2-Aceto-2-hydroxybutanoate + CO2 (R08648, EC 2.2.1.6). Catalysed by acetolactate synthase I/II/III large subunit: ilvI; acetolactate synthase I/III small subunit: ilvH.
7. (S)-2-Aceto-2-hydroxybutanoate <=> (R)-3-Hydroxy-3-methyl-2-oxopentanoate (R05069, EC 1.1.1.86). Catalysed by ketol-acid reductoisomerase: ilvC.
8. (R)-3-Hydroxy-3-methyl-2-oxopentanoate => (R)-2,3-Dihydroxy-3-methylpentanoate. (R)-2,3-Dihydroxy-3-methylpentanoate + NADP+ <=> (R)-3-Hydroxy-3-methyl-2-oxopentanoate + NADPH + H+ (R05068, EC 1.1.1.86). Catalysed by ketol-acid reductoisomerase: ilvC.
9. (R)-2,3-Dihydroxy-3-methylpentanoate => (S)-3-Methyl-2-oxopentanoic acid. (R)-2,3-Dihydroxy-3-methylpentanoate <=> (S)-3-Methyl-2-oxopentanoic acid + H2O (R05070, EC 4.2.1.9). Catalysed by dihydroxy-acid dehydratase: NE0104.
10. (S)-3-Methyl-2-oxopentanoic acid <=> L-Isoleucine. L-Isoleucine + 2-Oxoglutarate <=> (S)-3-Methyl-2-oxopentanoic acid + L-Glutamate (R02199, EC 2.6.1.42). Catalysed by branched-chain amino acid aminotransferase: ilvE.

## Reaction sequence 2
1. L-Aspartate => 4-Phospho-L-aspartate. ATP + L-Aspartate <=> ADP + 4-Phospho-L-aspartate (R00480, EC 2.7.2.4). Catalysed by aspartate kinase: lysC (NE2132).
2. 4-Phospho-L-aspartate => L-Aspartate 4-semialdehyde. L-Aspartate 4-semialdehyde + Orthophosphate + NADP+ <=> 4-Phospho-L-aspartate + NADPH + H+ (R02291, EC 1.2.1.11). Catalysed by aspartate-semialdehyde dehydrogenase: asd (NE0689).
3. L-Aspartate 4-semialdehyde => (2S,4S)-4-Hydroxy-2,3,4,5-tetrahydrodipicolinate. L-Aspartate 4-semialdehyde + Pyruvate <=> (2S,4S)-4-Hydroxy-2,3,4,5-tetrahydrodipicolinate + H2O (R10147, EC 4.3.3.7). Catalysed by 4-hydroxy-tetrahydrodipicolinate synthase: dapA (NE2403).
4. (2S,4S)-4-Hydroxy-2,3,4,5-tetrahydrodipicolinate => 2,3,4,5-Tetrahydrodipicolinate. 2,3,4,5-Tetrahydrodipicolinate + NAD+ + H2O <=> (2S,4S)-4-Hydroxy-2,3,4,5-tetrahydrodipicolinate + NADH + H+ (R04198, EC 1.17.1.8). Catalysed by 4-hydroxy-tetrahydrodipicolinate reductase: NE0614. Alternatively: 2,3,4,5-Tetrahydrodipicolinate + NADP+ + H2O <=> (2S,4S)-4-Hydroxy-2,3,4,5-tetrahydrodipicolinate + NADPH + H+ (R04199, EC 1.17.1.8). Catalysed by 4-hydroxy-tetrahydrodipicolinate reductase: NE0614.
5. 2,3,4,5-Tetrahydrodipicolinate => N-Succinyl-2-L-amino-6-oxoheptanedioate. Succinyl-CoA + 2,3,4,5-Tetrahydrodipicolinate + H2O <=> CoA + N-Succinyl-2-L-amino-6-oxoheptanedioate (R04365, EC 2.3.1.117). Catalysed by 2,3,4,5-tetrahydropyridine-2,6-dicarboxylate N-succinyltransferase: dapD (NE2462).
6. N-Succinyl-2-L-amino-6-oxoheptanedioate => N-Succinyl-LL-2,6-diaminoheptanedioate. N-Succinyl-LL-2,6-diaminoheptanedioate + 2-Oxoglutarate <=> N-Succinyl-2-L-amino-6-oxoheptanedioate + L-Glutamate (R04475, EC 2.6.1.17). Catalysed by acetylornithine/N-succinyldiaminopimelate aminotransferase: argD (NE1439); N-succinyldiaminopimelate aminotransferase: dapC (NE2463).
7. N-Succinyl-LL-2,6-diaminoheptanedioate => LL-2,6-Diaminoheptanedioate. N-Succinyl-LL-2,6-diaminoheptanedioate + H2O <=> Succinate + LL-2,6-Diaminoheptanedioate (R02734, EC 3.5.1.18). Catalysed by succinyl-diaminopimelate desuccinylase: dapE (NE0108).
8. LL-2,6-Diaminoheptanedioate <=> meso-2,6-Diaminoheptanedioate (R02735, EC 5.1.1.7). Catalysed by diaminopimelate epimerase: dapF (NE1612).
9. meso-2,6-Diaminoheptanedioate => L-Lysine. meso-2,6-Diaminoheptanedioate <=> L-Lysine + CO2 (R00451, EC 4.1.1.20). Catalysed by diaminopimelate decarboxylase: NE1126, NE1957.

## Reaction sequence 3
1. Phosphoenolpyruvate + D-Erythrose 4-phosphate => 2-Dehydro-3-deoxy-D-arabino-heptonate 7-phosphate. Phosphoenolpyruvate + D-Erythrose 4-phosphate + H2O <=> 2-Dehydro-3-deoxy-D-arabino-heptonate 7-phosphate + Orthophosphate (R01826, EC 2.5.1.54). Catalysed by 3-deoxy-7-phosphoheptulonate synthase: NE0831.
2. 2-Dehydro-3-deoxy-D-arabino-heptonate 7-phosphate => 3-Dehydroquinate. 2-Dehydro-3-deoxy-D-arabino-heptonate 7-phosphate <=> 3-Dehydroquinate + Orthophosphate (R03083, EC 4.2.3.4). Catalysed by 3-dehydroquinate synthase: aroB (NE1981).
3. 3-Dehydroquinate => 3-Dehydroshikimate. 3-Dehydroquinate <=> 3-Dehydroshikimate + H2O (R03084, EC 4.2.1.10). Catalysed by 3-dehydroquinate dehydratase II: aroQ1 (NE0651).
4. 3-Dehydroshikimate => Shikimate. Shikimate + NADP+ <=> 3-Dehydroshikimate + NADPH + H+ (R02413, EC 1.1.1.25). Catalysed by shikimate dehydrogenase: aroE1 (NE1627).
5. Shikimate => Shikimate 3-phosphate. ATP + Shikimate <=> ADP + Shikimate 3-phosphate (R02412, EC 2.7.1.71). Catalysed by shikimate kinase: aroK (NE1980).
6. Shikimate 3-phosphate => 5-O-(1-Carboxyvinyl)-3-phosphoshikimate. Phosphoenolpyruvate + Shikimate 3-phosphate <=> Orthophosphate + 5-O-(1-Carboxyvinyl)-3-phosphoshikimate (R03460, EC 2.5.1.19). Catalysed by 3-phosphoshikimate 1-carboxyvinyltransferase: aroA (NE1964).
7. 5-O-(1-Carboxyvinyl)-3-phosphoshikimate => Chorismate. 5-O-(1-Carboxyvinyl)-3-phosphoshikimate <=> Chorismate + Orthophosphate (R01714, EC 4.2.3.5). Catalysed by chorismate synthase: aroC (NE1877).

## Reaction sequence 4 (genes listed for only part of it)
1. 5-Phospho-alpha-D-ribose 1-diphosphate => 1-(5-Phospho-D-ribosyl)-ATP. 1-(5-Phospho-D-ribosyl)-ATP + Diphosphate <=> ATP + 5-Phospho-alpha-D-ribose 1-diphosphate (R01071, EC 2.4.2.17). Catalysed by ATP phosphoribosyltransferase: hisG (NE0871); ATP phosphoribosyltransferase regulatory subunit: NE1282.
2. 1-(5-Phospho-D-ribosyl)-ATP => Phosphoribosyl-AMP. 1-(5-Phospho-D-ribosyl)-ATP + H2O <=> Phosphoribosyl-AMP + Diphosphate (R04035, EC 3.6.1.31). Catalysed by phosphoribosyl-ATP pyrophosphohydrolase: hisE (NE0641).
3. Phosphoribosyl-AMP => 5-(5-Phospho-D-ribosylaminoformimino)-1-(5-phosphoribosyl)-imidazole-4-carboxamide. Phosphoribosyl-AMP + H2O <=> 5-(5-Phospho-D-ribosylaminoformimino)-1-(5-phosphoribosyl)-imidazole-4-carboxamide (R04037, EC 3.5.4.19). Catalysed by phosphoribosyl-AMP cyclohydrolase: hisI (NE0642).
4. 5-(5-Phospho-D-ribosylaminoformimino)-1-(5-phosphoribosyl)-imidazole-4-carboxamide <=> N-(5'-Phospho-D-1'-ribulosylformimino)-5-amino-1-(5''-phospho-D-ribosyl)-4-imidazolecarboxamide (R04640, EC 5.3.1.16). Catalysed by phosphoribosylformimino-5-aminoimidazole carboxamide ribotide isomerase: hisA (NE0644).
5. N-(5'-Phospho-D-1'-ribulosylformimino)-5-amino-1-(5''-phospho-D-ribosyl)-4-imidazolecarboxamide => D-erythro-1-(Imidazol-4-yl)glycerol 3-phosphate. N-(5'-Phospho-D-1'-ribulosylformimino)-5-amino-1-(5''-phospho-D-ribosyl)-4-imidazolecarboxamide + L-Glutamine <=> D-erythro-1-(Imidazol-4-yl)glycerol 3-phosphate + 1-(5'-Phosphoribosyl)-5-amino-4-imidazolecarboxamide + L-Glutamate (R04558, EC 4.3.2.10). Catalysed by imidazole glycerol-phosphate synthase subunit HisF: hisF (NE0643); imidazole glycerol-phosphate synthase subunit HisH: hisH (NE0645).
6. D-erythro-1-(Imidazol-4-yl)glycerol 3-phosphate => 3-(Imidazol-4-yl)-2-oxopropyl phosphate. D-erythro-1-(Imidazol-4-yl)glycerol 3-phosphate <=> 3-(Imidazol-4-yl)-2-oxopropyl phosphate + H2O (R03457, EC 4.2.1.19). Catalysed by imidazoleglycerol-phosphate dehydratase: hisB (NE0646).
7. 3-(Imidazol-4-yl)-2-oxopropyl phosphate => L-Histidinol phosphate. L-Histidinol phosphate + 2-Oxoglutarate <=> 3-(Imidazol-4-yl)-2-oxopropyl phosphate + L-Glutamate (R03243, EC 2.6.1.9). Catalysed by histidinol-phosphate aminotransferase: hisC2 (NE0336), hisC1 (NE0647).
8. L-Histidinol phosphate => L-Histidinol. Reaction R03013. No gene is listed for this step.
9. L-Histidinol => L-Histidinal. L-Histidinol + NAD+ <=> L-Histidinal + NADH + H+ (R03012, EC 1.1.1.23). Catalysed by histidinol dehydrogenase: hisD (NE0872).
10. L-Histidinal => L-Histidine. L-Histidinal + H2O + NAD+ <=> L-Histidine + NADH + H+ (R01163, EC 1.1.1.23). Catalysed by histidinol dehydrogenase: hisD.

## Reaction sequence 5
1. Chorismate => Anthranilate. Chorismate + Ammonia <=> Anthranilate + Pyruvate + H2O (R00985, EC 4.1.3.27). Catalysed by anthranilate synthase component I: trpE (NE2150); anthranilate synthase component II: trpG (NE0014). Alternatively: Chorismate + L-Glutamine <=> Anthranilate + Pyruvate + L-Glutamate (R00986, EC 4.1.3.27). Catalysed by anthranilate synthase component I: trpE; anthranilate synthase component II: trpG.
2. Anthranilate => N-(5-Phospho-D-ribosyl)anthranilate. N-(5-Phospho-D-ribosyl)anthranilate + Diphosphate <=> Anthranilate + 5-Phospho-alpha-D-ribose 1-diphosphate (R01073, EC 2.4.2.18). Catalysed by anthranilate phosphoribosyltransferase: trpD (NE0013).
3. N-(5-Phospho-D-ribosyl)anthranilate <=> 1-(2-Carboxyphenylamino)-1-deoxy-D-ribulose 5-phosphate (R03509, EC 5.3.1.24). Catalysed by phosphoribosylanthranilate isomerase: trpF (NE0692).
4. 1-(2-Carboxyphenylamino)-1-deoxy-D-ribulose 5-phosphate => Indoleglycerol phosphate. 1-(2-Carboxyphenylamino)-1-deoxy-D-ribulose 5-phosphate <=> Indoleglycerol phosphate + CO2 + H2O (R03508, EC 4.1.1.48). Catalysed by indole-3-glycerol phosphate synthase: trpC (NE0012).
5. Indoleglycerol phosphate => L-Tryptophan. L-Serine + Indoleglycerol phosphate <=> L-Tryptophan + D-Glyceraldehyde 3-phosphate + H2O (R02722, EC 4.2.1.20). Catalysed by tryptophan synthase alpha chain: trpA (NE0694); tryptophan synthase beta chain: trpB (NE0693).

## Reaction sequence 6
1. Glycerone phosphate <=> D-Glyceraldehyde 3-phosphate. D-Glyceraldehyde 3-phosphate <=> Glycerone phosphate (R01015, EC 5.3.1.1). Catalysed by triosephosphate isomerase (TIM): cbbJ (NE1779).
2. D-Glyceraldehyde 3-phosphate <=> 3-Phospho-D-glyceroyl phosphate. D-Glyceraldehyde 3-phosphate + Orthophosphate + NAD+ <=> 3-Phospho-D-glyceroyl phosphate + NADH + H+ (R01061, EC 1.2.1.12). Catalysed by glyceraldehyde 3-phosphate dehydrogenase (phosphorylating): cbbG (NE0327).
3. 3-Phospho-D-glyceroyl phosphate <=> 3-Phospho-D-glycerate. ATP + 3-Phospho-D-glycerate <=> ADP + 3-Phospho-D-glyceroyl phosphate (R01512, EC 2.7.2.3). Catalysed by phosphoglycerate kinase: cbbK (NE0326).
4. 3-Phospho-D-glycerate <=> 2-Phospho-D-glycerate. 2-Phospho-D-glycerate <=> 3-Phospho-D-glycerate (R01518, EC 5.4.2.11). Catalysed by 2,3-bisphosphoglycerate-dependent phosphoglycerate mutase: gpmA (NE0178), NE1780.
5. 2-Phospho-D-glycerate <=> Phosphoenolpyruvate. 2-Phospho-D-glycerate <=> Phosphoenolpyruvate + H2O (R00658, EC 4.2.1.11). Catalysed by enolase 1/2/3: eno (NE1044).
6. Phosphoenolpyruvate => Pyruvate. ATP + Pyruvate <=> ADP + Phosphoenolpyruvate (R00200, EC 2.7.1.40). Catalysed by pyruvate kinase: pykA1 (NE0325).

## Reaction sequence 7
1. L-Aspartate => 4-Phospho-L-aspartate. Reaction R00480 (lysC), as in step 1 of reaction sequence 2.
2. 4-Phospho-L-aspartate => L-Aspartate 4-semialdehyde. Reaction R02291 (asd), as in step 2 of reaction sequence 2.
3. L-Aspartate 4-semialdehyde => L-Homoserine. L-Homoserine + NAD+ <=> L-Aspartate 4-semialdehyde + NADH + H+ (R01773, EC 1.1.1.3). Catalysed by homoserine dehydrogenase: NE2369. Alternatively: L-Homoserine + NADP+ <=> L-Aspartate 4-semialdehyde + NADPH + H+ (R01775, EC 1.1.1.3). Catalysed by homoserine dehydrogenase: NE2369.
4. L-Homoserine => O-Phospho-L-homoserine. ATP + L-Homoserine <=> ADP + O-Phospho-L-homoserine (R01771, EC 2.7.1.39). Catalysed by homoserine kinase type II: thrB (NE1471).
5. O-Phospho-L-homoserine => L-Threonine. O-Phospho-L-homoserine + H2O <=> L-Threonine + Orthophosphate (R01466, EC 4.2.3.1). Catalysed by threonine synthase: thrC (NE2370).

## Reaction sequence 8
1. L-Glutamate => N-Acetyl-L-glutamate. Acetyl-CoA + L-Glutamate <=> CoA + N-Acetyl-L-glutamate (R00259, EC 2.3.1.1). Catalysed by glutamate N-acetyltransferase / amino-acid N-acetyltransferase: argJ (NE2213); amino-acid N-acetyltransferase: argA (NE0778).
2. N-Acetyl-L-glutamate => N-Acetyl-L-glutamate 5-phosphate. ATP + N-Acetyl-L-glutamate <=> ADP + N-Acetyl-L-glutamate 5-phosphate (R02649, EC 2.7.2.8). Catalysed by acetylglutamate kinase: argB (NE1005).
3. N-Acetyl-L-glutamate 5-phosphate => N-Acetyl-L-glutamate 5-semialdehyde. N-Acetyl-L-glutamate 5-semialdehyde + Orthophosphate + NADP+ <=> N-Acetyl-L-glutamate 5-phosphate + NADPH + H+ (R03443, EC 1.2.1.38). Catalysed by N-acetyl-gamma-glutamyl-phosphate reductase: argC (NE1482).
4. N-Acetyl-L-glutamate 5-semialdehyde => N-Acetylornithine. N-Acetylornithine + 2-Oxoglutarate <=> N-Acetyl-L-glutamate 5-semialdehyde + L-Glutamate (R02283, EC 2.6.1.11). Catalysed by acetylornithine/N-succinyldiaminopimelate aminotransferase: argD.
5. N-Acetylornithine => L-Ornithine. N-Acetylornithine + L-Glutamate <=> L-Ornithine + N-Acetyl-L-glutamate (R02282, EC 2.3.1.35). Catalysed by glutamate N-acetyltransferase / amino-acid N-acetyltransferase: argJ.

## Reaction sequence 9
1. D-Fructose 6-phosphate + D-Glyceraldehyde 3-phosphate <=> D-Erythrose 4-phosphate + D-Xylulose 5-phosphate (R01067, EC 2.2.1.1). Catalysed by transketolase: cbbT (NE0328).
2. D-Erythrose 4-phosphate + D-Fructose 6-phosphate <=> Sedoheptulose 7-phosphate + D-Glyceraldehyde 3-phosphate. Sedoheptulose 7-phosphate + D-Glyceraldehyde 3-phosphate <=> D-Erythrose 4-phosphate + D-Fructose 6-phosphate (R08575, EC 2.2.1.2). Catalysed by transaldolase: tal (NE2136).
3. Sedoheptulose 7-phosphate + D-Glyceraldehyde 3-phosphate <=> D-Ribose 5-phosphate + D-Xylulose 5-phosphate (R01641, EC 2.2.1.1). Catalysed by transketolase: cbbT.
4. D-Xylulose 5-phosphate <=> D-Ribulose 5-phosphate. D-Ribulose 5-phosphate <=> D-Xylulose 5-phosphate (R01529, EC 5.1.3.1). Catalysed by ribulose-phosphate 3-epimerase: cbbE (NE2148).
5. D-Ribulose 5-phosphate <=> D-Ribose 5-phosphate. D-Ribose 5-phosphate <=> D-Ribulose 5-phosphate (R01056, EC 5.3.1.6). Catalysed by ribose 5-phosphate isomerase A: cbbI (NE1743).

## Reaction sequence 10
1. 3-Phospho-D-glycerate <=> 3-Phosphonooxypyruvate. 3-Phospho-D-glycerate + NAD+ <=> 3-Phosphonooxypyruvate + NADH + H+ (R01513, EC 1.1.1.95). Catalysed by D-3-phosphoglycerate dehydrogenase / 2-oxoglutarate reductase: NE0334, serA (NE1688).
2. 3-Phosphonooxypyruvate <=> O-Phospho-L-serine. O-Phospho-L-serine + 2-Oxoglutarate <=> 3-Phosphonooxypyruvate + L-Glutamate (R04173, EC 2.6.1.52). Catalysed by phosphoserine aminotransferase: serC (NE0333).
3. O-Phospho-L-serine => L-Serine. O-Phospho-L-serine + H2O <=> L-Serine + Orthophosphate (R00582, EC 3.1.3.3). Catalysed by phosphoserine phosphatase: serB (NE0439).

## Reaction sequence 11
1. Oxaloacetate + Acetyl-CoA => Citrate. Citrate + CoA <=> Acetyl-CoA + H2O + Oxaloacetate (R00351, EC 2.3.3.1). Catalysed by citrate synthase: gltA (NE2373).
2. Citrate => Isocitrate. Citrate <=> cis-Aconitate + H2O (R01325, EC 4.2.1.3). Catalysed by aconitate hydratase: acnA1 (NE1002). Then: Isocitrate <=> cis-Aconitate + H2O (R01900, EC 4.2.1.3). Catalysed by aconitate hydratase: acnA1. Alternatively: Citrate <=> Isocitrate (R01324, EC 4.2.1.3). Catalysed by aconitate hydratase: acnA1.
3. Isocitrate => 2-Oxoglutarate. Isocitrate + NADP+ <=> Oxalosuccinate + NADPH + H+ (R01899, EC 1.1.1.42). Catalysed by isocitrate dehydrogenase: icd (NE1730). Then: Oxalosuccinate <=> 2-Oxoglutarate + CO2 (R00268, EC 1.1.1.42). Catalysed by isocitrate dehydrogenase: icd. Alternatively: Isocitrate + NADP+ <=> 2-Oxoglutarate + CO2 + NADPH + H+ (R00267, EC 1.1.1.42). Catalysed by isocitrate dehydrogenase: icd.

## Reaction sequence 12
1. L-Glutamate => L-Glutamyl 5-phosphate. ATP + L-Glutamate <=> ADP + L-Glutamyl 5-phosphate (R00239, EC 2.7.2.11). Catalysed by glutamate 5-kinase: proB (NE1290).
2. L-Glutamyl 5-phosphate => L-Glutamate 5-semialdehyde. L-Glutamate 5-semialdehyde + Orthophosphate + NADP+ <=> L-Glutamyl 5-phosphate + NADPH + H+ (R03313, EC 1.2.1.41). Catalysed by glutamate-5-semialdehyde dehydrogenase: proA (NE2158).
3. L-Glutamate 5-semialdehyde => (S)-1-Pyrroline-5-carboxylate. L-Glutamate 5-semialdehyde <=> (S)-1-Pyrroline-5-carboxylate + H2O (R03314). Non-enzymatic.
4. (S)-1-Pyrroline-5-carboxylate => L-Proline. L-Proline + NADP+ <=> (S)-1-Pyrroline-5-carboxylate + NADPH + H+ (R01251, EC 1.5.1.2). Catalysed by pyrroline-5-carboxylate reductase: proC (NE0393).

## Reaction sequence 13
1. Carbamoyl phosphate + L-Ornithine => L-Citrulline. Carbamoyl phosphate + L-Ornithine <=> Orthophosphate + L-Citrulline (R01398, EC 2.1.3.3). Catalysed by ornithine carbamoyltransferase: argF (NE1438).
2. L-Citrulline + L-Aspartate => N-(L-Arginino)succinate. ATP + L-Citrulline + L-Aspartate <=> AMP + Diphosphate + N-(L-Arginino)succinate (R01954, EC 6.3.4.5). Catalysed by argininosuccinate synthase: argG (NE1437).
3. N-(L-Arginino)succinate => L-Arginine + Fumarate. N-(L-Arginino)succinate <=> Fumarate + L-Arginine (R01086, EC 4.3.2.1). Catalysed by argininosuccinate lyase: argH (NE1854).

## Reaction sequence 14 (genes listed for only part of it)
1. L-Aspartate => 4-Phospho-L-aspartate. Reaction R00480 (lysC), as in step 1 of reaction sequence 2.
2. 4-Phospho-L-aspartate => L-Aspartate 4-semialdehyde. Reaction R02291 (asd), as in step 2 of reaction sequence 2.
3. L-Aspartate 4-semialdehyde => L-Homoserine. Reaction R01773 (NE2369), as in step 3 of reaction sequence 7. Alternatively: Reaction R01775 (NE2369), as in step 3 of reaction sequence 7.
4. L-Homoserine => O-Succinyl-L-homoserine. Succinyl-CoA + L-Homoserine <=> CoA + O-Succinyl-L-homoserine (R01777, EC 2.3.1.46). Catalysed by homoserine O-acetyltransferase/O-succinyltransferase: metX (NE2186).
5. O-Succinyl-L-homoserine => L-Cystathionine. Reaction R03260. No gene is listed for this step.
6. From the product of step 3: L-Homoserine => O-Phospho-L-homoserine. Reaction R01771 (thrB), as in step 4 of reaction sequence 7.
7. O-Phospho-L-homoserine => L-Cystathionine. Reaction R13363. No gene is listed for this step.
8. L-Cystathionine => L-Homocysteine. L-Cystathionine + H2O <=> L-Homocysteine + Ammonia + Pyruvate (R01286, EC 4.4.1.13). Catalysed by cysteine-S-conjugate beta-lyase: PatB (NE2400).
9. L-Homocysteine => L-Methionine. 5-Methyltetrahydrofolate + L-Homocysteine <=> Tetrahydrofolate + L-Methionine (R00946, EC 2.1.1.13). Catalysed by 5-methyltetrahydrofolate--homocysteine methyltransferase: metH (NE1623). Alternatively: 5-Methyltetrahydropteroyltri-L-glutamate + L-Homocysteine <=> Tetrahydropteroyltri-L-glutamate + L-Methionine (R04405, EC 2.1.1.14). Catalysed by 5-methyltetrahydropteroyltriglutamate--homocysteine methyltransferase: metE (NE1436).

## Reaction sequence 15
1. Chorismate <=> Prephenate (R01715, EC 5.4.99.5). Catalysed by chorismate mutase / prephenate dehydratase: pheA (NE0335).
2. Prephenate => 3-(4-Hydroxyphenyl)pyruvate. Prephenate + NAD+ <=> 3-(4-Hydroxyphenyl)pyruvate + CO2 + NADH + H+ (R01728, EC 1.3.1.12). Catalysed by prephenate dehydrogenase: tyrA (NE0337).
3. 3-(4-Hydroxyphenyl)pyruvate => L-Tyrosine. L-Tyrosine + 2-Oxoglutarate <=> 3-(4-Hydroxyphenyl)pyruvate + L-Glutamate (R00734, EC 2.6.1.1, 2.6.1.9). Catalysed by aspartate aminotransferase: aatA (NE0786); histidinol-phosphate aminotransferase: hisC2, hisC1.

## Reaction sequence 16 (genes listed for only part of it)
1. Pyruvate => (R)-2-Methylmalate. Reaction R07399. No gene is listed for this step.
2. (R)-2-Methylmalate => 2-Methylmaleate. (R)-2-Methylmalate <=> 2-Methylmaleate + H2O (R03896, EC 4.2.1.35). Catalysed by 3-isopropylmalate/(R)-2-methylmalate dehydratase large subunit: leuC (NE0685); 3-isopropylmalate/(R)-2-methylmalate dehydratase small subunit: leuD (NE0687).
3. 2-Methylmaleate => D-erythro-3-Methylmalate. 2-Methylmaleate + H2O <=> D-erythro-3-Methylmalate (R03898, EC 4.2.1.35). Catalysed by 3-isopropylmalate/(R)-2-methylmalate dehydratase large subunit: leuC; 3-isopropylmalate/(R)-2-methylmalate dehydratase small subunit: leuD.
4. D-erythro-3-Methylmalate => 2-Oxobutanoate. 2-Oxobutanoate + CO2 + NADH + H+ <=> D-erythro-3-Methylmalate + NAD+ (R00994, EC 1.1.1.85). Catalysed by 3-isopropylmalate dehydrogenase: leuB (NE0688).

## Reaction sequence 17 (genes listed for only part of it)
1. D-Ribulose 5-phosphate + Formaldehyde <=> D-arabino-Hex-3-ulose 6-phosphate. Reaction R05338. No gene is listed for this step.
2. D-arabino-Hex-3-ulose 6-phosphate <=> D-Fructose 6-phosphate. Reaction R05339. No gene is listed for this step.
3. D-Fructose 6-phosphate <=> D-Fructose 1,6-bisphosphate. ATP + D-Fructose 6-phosphate <=> ADP + D-Fructose 1,6-bisphosphate (R00756, EC 2.7.1.11). Catalysed by ATP-dependent phosphofructokinase / diphosphate-dependent phosphofructokinase: NE1934.
4. D-Fructose 1,6-bisphosphate <=> D-Glyceraldehyde 3-phosphate. D-Fructose 1,6-bisphosphate <=> Glycerone phosphate + D-Glyceraldehyde 3-phosphate (R01068, EC 4.1.2.13). Catalysed by fructose-bisphosphate aldolase, class II: cbbA (NE0324).

## Further reactions
* L-Threonine => 2-Oxobutanoate. L-Threonine <=> 2-Oxobutanoate + Ammonia (R00996, EC 4.3.1.19). Catalysed by threonine dehydratase: ilvA (NE0701).
* L-Methionine => S-Adenosyl-L-methionine. Orthophosphate + Diphosphate + S-Adenosyl-L-methionine <=> ATP + L-Methionine + H2O (R00177, EC 2.5.1.6). Catalysed by S-adenosylmethionine synthetase: metK (NE0659).
* S-Adenosyl-L-homocysteine => S-Ribosyl-L-homocysteine. S-Adenosyl-L-homocysteine + H2O <=> S-Ribosyl-L-homocysteine + Adenine (R00194, EC 3.2.2.9). Catalysed by adenosylhomocysteine nucleosidase: NE1167.
* Prephenate => Phenylpyruvate. Prephenate <=> Phenylpyruvate + H2O + CO2 (R01373, EC 4.2.1.51). Catalysed by chorismate mutase / prephenate dehydratase: pheA.
* Phenylpyruvate => L-Phenylalanine. L-Phenylalanine + 2-Oxoglutarate <=> Phenylpyruvate + L-Glutamate (R00694, EC 2.6.1.1, 2.6.1.9). Catalysed by aspartate aminotransferase: aatA; histidinol-phosphate aminotransferase: hisC2, hisC1.
* L-Arogenate => L-Phenylalanine. L-Arogenate <=> L-Phenylalanine + H2O + CO2 (R00691, EC 4.2.1.51). Catalysed by chorismate mutase / prephenate dehydratase: pheA.
* L-Serine => O-Acetyl-L-serine. L-Serine + Acetyl-CoA <=> O-Acetyl-L-serine + CoA (R00586, EC 2.3.1.30). Catalysed by serine O-acetyltransferase: NE0575, NE1695.
* D-Ribose 5-phosphate => 5-Phospho-alpha-D-ribose 1-diphosphate. ATP + D-Ribose 5-phosphate <=> AMP + 5-Phospho-alpha-D-ribose 1-diphosphate (R01049, EC 2.7.6.1). Catalysed by ribose-phosphate pyrophosphokinase: NE1826.
* 3-Methyl-2-oxobutanoic acid => alpha-Isopropylmalate. alpha-Isopropylmalate + CoA <=> Acetyl-CoA + 3-Methyl-2-oxobutanoic acid + H2O (R01213, EC 2.3.3.13). Catalysed by 2-isopropylmalate synthase: leuA1 (NE1320).
* alpha-Isopropylmalate => (2R,3S)-3-Isopropylmalate. (2R,3S)-3-Isopropylmalate <=> alpha-Isopropylmalate (R10170, EC 4.2.1.33). Catalysed by 3-isopropylmalate/(R)-2-methylmalate dehydratase large subunit: leuC; 3-isopropylmalate/(R)-2-methylmalate dehydratase small subunit: leuD.
* (2R,3S)-3-Isopropylmalate => 4-Methyl-2-oxopentanoate. (2R,3S)-3-Isopropylmalate + NAD+ <=> 4-Methyl-2-oxopentanoate + CO2 + NADH + H+ (R10052, EC 1.1.1.85). Catalysed by 3-isopropylmalate dehydrogenase: leuB.
* L-Aspartate <=> Oxaloacetate. L-Aspartate + 2-Oxoglutarate <=> Oxaloacetate + L-Glutamate (R00355, EC 2.6.1.1). Catalysed by aspartate aminotransferase: aatA.
* L-Aspartate => L-Asparagine. ATP + L-Aspartate + L-Glutamine + H2O <=> AMP + Diphosphate + L-Asparagine + L-Glutamate (R00578, EC 6.3.5.4). Catalysed by asparagine synthase (glutamine-hydrolysing): asnB (NE1127), NE1795.
* L-Glutamate => L-Glutamine. ATP + L-Glutamate + Ammonia <=> ADP + Orthophosphate + L-Glutamine (R00253, EC 6.3.1.2). Catalysed by glutamine synthetase: glnA1 (NE0504).
* Glycine <=> L-Serine. 5,10-Methylenetetrahydrofolate + Glycine + H2O <=> Tetrahydrofolate + L-Serine (R00945, EC 2.1.2.1). Catalysed by glycine hydroxymethyltransferase: glyA (NE1433).
* L-Serine => Pyruvate. L-Serine <=> Pyruvate + Ammonia (R00220, EC 4.3.1.17, 4.3.1.19). Catalysed by L-serine dehydratase: NE0380; threonine dehydratase: ilvA.
* 2-Oxoglutarate <=> L-Glutamate. L-Alanine + 2-Oxoglutarate <=> Pyruvate + L-Glutamate (R00258, EC 2.6.1.2). Catalysed by alanine-synthesizing transaminase: NE2368.
* (S)-1-Pyrroline-5-carboxylate => L-Proline. L-Proline + NAD+ <=> (S)-1-Pyrroline-5-carboxylate + NADH + H+ (R01248, EC 1.5.1.2). Catalysed by pyrroline-5-carboxylate reductase: proC.
* O-Acetyl-L-serine => S-Sulfo-L-cysteine. O-Acetyl-L-serine + Thiosulfate <=> S-Sulfo-L-cysteine + Acetate (R03132, EC 2.5.1.144). Catalysed by S-sulfo-L-cysteine synthase (O-acetyl-L-serine-dependent): cysM (NE1443).
* L-Histidinol => L-Histidine. L-Histidinol + 2 NAD+ + H2O <=> L-Histidine + 2 NADH + 2 H+ (R01158, EC 1.1.1.23). Catalysed by histidinol dehydrogenase: hisD.
* L-Leucine <=> 4-Methyl-2-oxopentanoate. L-Leucine + 2-Oxoglutarate <=> 4-Methyl-2-oxopentanoate + L-Glutamate (R01090, EC 2.6.1.42). Catalysed by branched-chain amino acid aminotransferase: ilvE.

Name of this pathway: Biosynthesis of amino acids - Nitrosomonas europaea
KEGG pathway neu01230
Class: Pathway map

This map presents a modular architecture of the biosynthesis pathways of twenty amino acids, which may be viewed as consisting of the core part and its extensions. The core part is the KEGG module for conversion of three-carbon compounds from glyceraldehyde-3P to pyruvate, together with the pathways around serine and glycine. This KEGG module is the most conserved one in the KEGG MODULE database and is found in almost all the completely sequenced genomes. The extensions are the pathways containing the reaction modules RM001, RM033, RM032, and RM002 for biosynthesis of branched-chain amino acids (left) and basic amino acids (bottom), and the pathways for biosynthesis of histidine and aromatic amino acids (top right). It is interesting to note that the so-called essential amino acids that cannot be synthesized in human and other organisms generally appear in these extensions. Furthermore, the bottom extension of basic amino acids appears to be most divergent containing multiple pathways for lysine biosynthesis and multiple gene sets for arginine biosynthesis.

## Modules complete in this genome
* Valine/isoleucine biosynthesis, pyruvate => valine / 2-oxobutanoate => isoleucine (M00019)
* Serine biosynthesis, glycerate-3P => serine (M00020)
* Shikimate pathway, phosphoenolpyruvate + erythrose-4P => chorismate (M00022)
* Tryptophan biosynthesis, chorismate => tryptophan (M00023)
* Histidine biosynthesis, PRPP => histidine (M00026)
* Ornithine biosynthesis, glutamate => ornithine (M00028)
* Citrate cycle, first carbon oxidation, oxaloacetate => 2-oxoglutarate (M00010)
* Glycolysis, core module involving three-carbon compounds (M00002)
* PRPP biosynthesis, ribose-5P => PRPP (M00005)
* Pentose phosphate pathway, non-oxidative phase, fructose-6P => ribose-5P (M00007)
* Proline biosynthesis, glutamate => proline (M00015)
* Lysine biosynthesis, succinyl-DAP pathway, aspartate => lysine (M00016)
* Threonine biosynthesis, aspartate => homoserine => threonine (M00018)
* Isoleucine biosynthesis, threonine => 2-oxobutanoate => isoleucine (M00570)
* Leucine biosynthesis, 2-oxoisovalerate => 2-oxoisocaproate (M00432)
* Arginine biosynthesis, ornithine => arginine (M00844)
